Pathway: Vitamin B6 metabolism - Cronobacter sakazakii ATCC 29544
KEGG pathway csj00750
Organism: Cronobacter sakazakii ATCC 29544 (Prokaryotes > Bacteria > Enterobacteria > Cronobacter)
Projected from a reference pathway through KEGG orthologs, so not all of it need apply to this organism.
Class: Metabolism > Metabolism of cofactors and vitamins

Pyridoxal phosphate biosynthesis, erythrose-4P => pyridoxal-P (module M00124, complete in this genome)
Step 1: D-Erythrose 4-phosphate <=> 4-Phospho-D-erythronate. D-Erythrose 4-phosphate + NAD+ + H2O <=> 4-Phospho-D-erythronate + NADH + H+ (R01825, EC 1.2.1.72). Catalysed by D-erythrose 4-phosphate dehydrogenase: CSK29544_01671.
Step 2: 4-Phospho-D-erythronate <=> 2-Oxo-3-hydroxy-4-phosphobutanoate. 4-Phospho-D-erythronate + NAD+ <=> 2-Oxo-3-hydroxy-4-phosphobutanoate + NADH + H+ (R04210, EC 1.1.1.290). Catalysed by erythronate-4-phosphate dehydrogenase: CSK29544_02205.
Step 3: 2-Oxo-3-hydroxy-4-phosphobutanoate <=> O-Phospho-4-hydroxy-L-threonine. O-Phospho-4-hydroxy-L-threonine + 2-Oxoglutarate <=> 2-Oxo-3-hydroxy-4-phosphobutanoate + L-Glutamate (R05085, EC 2.6.1.52). Catalysed by phosphoserine aminotransferase: CSK29544_03744.
Step 4: O-Phospho-4-hydroxy-L-threonine => 2-Amino-3-oxo-4-phosphonooxybutyrate. O-Phospho-4-hydroxy-L-threonine + NAD+ <=> 2-Amino-3-oxo-4-phosphonooxybutyrate + NADH + H+ (R05681, EC 1.1.1.262). Catalysed by 4-hydroxythreonine-4-phosphate dehydrogenase: CSK29544_00218.
Step 5: 2-Amino-3-oxo-4-phosphonooxybutyrate => 3-Amino-2-oxopropyl phosphate. 2-Amino-3-oxo-4-phosphonooxybutyrate <=> 3-Amino-2-oxopropyl phosphate + CO2 (R07406, EC 1.1.1.262). Catalysed by 4-hydroxythreonine-4-phosphate dehydrogenase: CSK29544_00218.
Step 6: 3-Amino-2-oxopropyl phosphate => Pyridoxine phosphate. 3-Amino-2-oxopropyl phosphate + 1-Deoxy-D-xylulose 5-phosphate <=> Pyridoxine phosphate + Orthophosphate + 2 H2O (R05838, EC 2.6.99.2). Catalysed by pyridoxine 5-phosphate synthase: CSK29544_01905.
Step 7: Pyridoxine phosphate => Pyridoxal phosphate. Pyridoxine phosphate + Oxygen <=> Hydrogen peroxide + Pyridoxal phosphate (R00278, EC 1.4.3.5). Catalysed by pyridoxamine 5'-phosphate oxidase: CSK29544_03282.

Further reactions
O-Phospho-4-hydroxy-L-threonine => 4-Hydroxy-L-threonine. O-Phospho-4-hydroxy-L-threonine + H2O <=> 4-Hydroxy-L-threonine + Orthophosphate (R05086, EC 4.2.3.1). Catalysed by threonine synthase: CSK29544_00264.
Pyridoxine <=> Pyridoxal. Pyridoxine + NADP+ <=> Pyridoxal + NADPH + H+ (R01708, EC 1.1.1.65). Catalysed by pyridoxine 4-dehydrogenase: CSK29544_01070.
Pyridoxal => Pyridoxal phosphate. ATP + Pyridoxal <=> ADP + Pyridoxal phosphate (R00174, EC 2.7.1.35). Catalysed by pyridoxine kinase: CSK29544_03280.
Pyridoxine <=> Pyridoxal. Pyridoxine + Oxygen <=> Pyridoxal + Hydrogen peroxide (R01711, EC 1.4.3.5). Catalysed by pyridoxamine 5'-phosphate oxidase: CSK29544_03282.
Pyridoxine => Pyridoxine phosphate. ATP + Pyridoxine <=> ADP + Pyridoxine phosphate (R01909, EC 2.7.1.35). Catalysed by pyridoxine kinase: CSK29544_03280.
Pyridoxamine phosphate => Pyridoxal phosphate. Pyridoxamine phosphate + H2O + Oxygen <=> Pyridoxal phosphate + Ammonia + Hydrogen peroxide (R00277, EC 1.4.3.5). Catalysed by pyridoxamine 5'-phosphate oxidase: CSK29544_03282.
Pyridoxamine <=> Pyridoxal. Pyridoxamine + H2O + Oxygen <=> Pyridoxal + Ammonia + Hydrogen peroxide (R01710, EC 1.4.3.5). Catalysed by pyridoxamine 5'-phosphate oxidase: CSK29544_03282.
Pyridoxamine => Pyridoxamine phosphate. ATP + Pyridoxamine <=> ADP + Pyridoxamine phosphate (R02493, EC 2.7.1.35). Catalysed by pyridoxine kinase: CSK29544_03280.

Modules complete in this genome
Pyridoxal phosphate biosynthesis, erythrose-4P => pyridoxal-P (M00124)
